Urea cycle in Stoquefichus massiliensis AP9
Subsystem of AGORA 1.03 Stoquefichus massiliensis AP9, a genome-scale metabolic model of Stoquefichus massiliensis AP9. It holds 6 reactions and 6 genes.

1. N-acetylglutamate synthase (ACGS), EC 2.3.1.1
   Acetyl-CoA + L-glutamate(1-) → N-acetyl-L-glutamate(2-) + Coenzyme A + proton  (cytosol)
   Genes: g.208018.CDS.2231

2. N-acetyl-g-glutamyl-phosphate reductase (AGPR), EC 1.2.1.38
   2-acetamido-5-oxopentanoate + Nicotinamide adenine dinucleotide phosphate + hydrogenphosphate ⇌ N-acetyl-L-gamma-glutamyl phosphate(3-) + proton + Nicotinamide adenine dinucleotide phosphate - reduced  (cytosol)
   Genes: g.208018.CDS.2347

3. L-Glutamate 5-Semialdehyde Dehydratase (Spontaneous) (G5SADs)
   L-Glutamate 5-semialdehyde → 1-Pyrroline-5-carboxylate + Water + proton  (cytosol)
   Genes: unknown gene

4. L Citrulline N5 carbamoyldihydrolase (CITRH)
   L-citrulline + Water + 2 proton ⇌ carbon dioxide + Ammonium + Ornithine  (cytosol)
   Genes: g.208018.CDS.91

5. ornithine carbamoyltransferase (OCBT), EC 2.1.3.3
   Carbamoyl phosphate + Ornithine ⇌ L-citrulline + proton + hydrogenphosphate  (cytosol)
   Genes: g.208018.CDS.2853

6. Ornithine Decarboxylase (ORNDC), EC 4.1.1.17
   proton + Ornithine → carbon dioxide + Putrescine  (cytosol)
   Genes: g.208018.CDS.2232 or g.208018.CDS.1527

Genes: g.208018.CDS.2231, g.208018.CDS.2347, g.208018.CDS.91, g.208018.CDS.2853, g.208018.CDS.2232, g.208018.CDS.1527